Metabolite Repair in an organism or community that the file does not name
Subsystem of bin_38 (msysbio/microbetag), a genome-scale metabolic model of an organism or community that the file does not name. It holds 8 reactions and 2 genes.
The model file names no subsystems; reactions are grouped by the subsystem or pathway that their identifiers have in BiGG, VMH, KEGG or MetaCyc, so a group may be only a fragment of its pathway.

- H2O + NADH -> (R)-NADHX in the cytosol. NADH hydratase, encoded by scnpilot_p_inoc_scaffold_38_132547_133548__ (can also be spontaneous).
- Adenosine 5'-(3-{5-[(2S)-5-carbamoyl-2-hydroxy-3,4-dihydropyridin-1-yl]-5-deoxy-?-D-ribofuranosyl} dihydrogen diphosphate) <-> (R)-NADHX in the cytosol. NADHX epimerase, encoded by scnpilot_p_inoc_scaffold_24_109040_110512__.
- H2O + NADH -> Adenosine 5'-(3-{5-[(2S)-5-carbamoyl-2-hydroxy-3,4-dihydropyridin-1-yl]-5-deoxy-?-D-ribofuranosyl} dihydrogen diphosphate) in the cytosol. NADH hydratase, encoded by scnpilot_p_inoc_scaffold_38_132547_133548__ (can also be spontaneous).
- ADP + Adenosine 5'-(3-{5-[(2S)-5-carbamoyl-2-hydroxy-3,4-dihydropyridin-1-yl]-5-deoxy-?-D-ribofuranosyl} dihydrogen diphosphate) -> AMP + H+ + NADH + Phosphate in the cytosol. NADHX dehydratase, encoded by scnpilot_p_inoc_scaffold_24_109040_110512__.
- H2O + NADPH -> (R)-NADPHX in the cytosol. NADPH hydratase, encoded by scnpilot_p_inoc_scaffold_38_132547_133548__ (can also be spontaneous).
- (R)-NADPHX <-> (S)-NADPHX in the cytosol. NADPHX epimerase, encoded by scnpilot_p_inoc_scaffold_24_109040_110512__.
- ADP + (S)-NADPHX -> AMP + H+ + NADPH + Phosphate in the cytosol. NADPHX dehydratase, encoded by scnpilot_p_inoc_scaffold_24_109040_110512__.
- H2O + NADPH -> (S)-NADPHX in the cytosol. NADPH hydratase, encoded by scnpilot_p_inoc_scaffold_38_132547_133548__ (can also be spontaneous).